One subsystem of Microcystis_aeruginosa_PCC_7941_net_KBase_model (jackmeersman/ComputationalBiologyResearch), a genome-scale metabolic model of Microcystis aeruginosa PCC 7941: 10 reactions and 3 genes.
The model file names no subsystems; reactions are grouped by the subsystem or pathway that their identifiers have in BiGG, VMH, KEGG or MetaCyc, so a group may be only a fragment of its pathway.

1. carotenoid beta end group lyase decyclizing, EC 5.5.1.-, 5.5.1.19
   Neurosporene <=> beta-Zeacarotene  (cytosol_0)
   Genes: kb|g.26112.CDS.2486

2. carotenoid beta end group lyase decyclizing, EC 5.5.1.19
   beta-Zeacarotene <=> 7,8-Dihydro-beta-carotene  (cytosol_0)
   Genes: kb|g.26112.CDS.2486

3. Geranylgeranyl diphosphate geranylgeranyl diphosphate geranylgeranyltransferase, EC 2.5.1.32, 2.5.1.99
   2 Geranylgeranyl diphosphate => PPi + H+ + Prephytoene diphosphate  (cytosol_0)
   Genes: kb|g.26112.CDS.4184

4. prephytoene diphosphate geranylgeranyl diphosphate geranylgeranyltransferase, EC 2.5.1.32
   Prephytoene diphosphate => PPi + H+ + 15-cis-Phytoene  (cytosol_0)
   Genes: kb|g.26112.CDS.4184

5. prephytoene diphosphate geranylgeranyl diphosphate geranylgeranyltransferase, EC 2.5.1.32
   Prephytoene diphosphate => PPi + H+ + Phytoene  (cytosol_0)
   Genes: kb|g.26112.CDS.4184

6. carotenoid beta end group lyase decyclizing, EC 5.5.1.19
   Lycopene <=> gamma-Carotene  (cytosol_0)
   Genes: kb|g.26112.CDS.2486

7. carotenoid beta end group lyase decyclizing, EC 5.5.1.19
   gamma-Carotene <=> beta-Carotene  (cytosol_0)
   Genes: kb|g.26112.CDS.2486

8. carotenoid beta end group lyase decyclizing, EC 5.5.1.-, 5.5.1.19
   delta-Carotene <=> alpha-Carotene  (cytosol_0)
   Genes: kb|g.26112.CDS.2486

9. violaxanthin-neoxanthin isomerase (epoxide-opening), EC 5.3.99.9
   Violaxanthin <=> Neoxanthin  (cytosol_0)
   Genes: kb|g.26112.CDS.3876

10. violaxanthin neoxanthin isomerase epoxide opening, EC 5.3.99.9
   9'-cis-Neoxanthin <=> 9-cis-Violaxanthin  (cytosol_0)
   Genes: kb|g.26112.CDS.3876

Subsystem: Carotenoid biosynthesis